One subsystem of Saha2011- Genome-scale metabolic network of Zea mays (iRS1563) (LucianaMartins26/DielModels), a genome-scale metabolic model of Zea mays: 10 reactions and 5 genes.
The model file names no subsystems; reactions are grouped by the subsystem or pathway that their identifiers have in BiGG, VMH, KEGG or MetaCyc, so a group may be only a fragment of its pathway.

1. S-Formylglutathione hydrolase
   H2O Day + S-Formylglutathione Day ⇌ Glutathione Day + Formate Day + H+ Day  (cytoplasm Day)
   Genes: LOC103634830 [GRMZM2G139600]

2. formate:NADP+ oxidoreductase
   NADP+ Day + Formate Day ⇌ NADPH Day + CO2 Day  (cytoplasm Day)
   Genes: LOC100304279 [GRMZM2G060156]

3. ATP:D-fructose-6-phosphate 1-phosphotransferase
   ATP Day + D-Fructose 6-phosphate Day ⇌ ADP Day + 2 H+ Day + D-Fructose 1,6-bisphosphate Day  (cytoplasm Day)
   Genes: LOC100274307 [GRMZM2G096020]

4. D-fructose-1,6-bisphosphate D-glyceraldehyde-3-phosphate-lyase (glycerone-phosphate-forming)
   Glycerone phosphate Day + D-Glyceraldehyde 3-phosphate Day → D-Fructose 1,6-bisphosphate Day  (periplasm Day)
   Genes: LOC100283462 [GRMZM2G052266]

5. D-Fructose-1,6-bisphosphate 1-phosphohydrolase
   H2O Day + D-Fructose 1,6-bisphosphate Day → Orthophosphate Day + D-Fructose 6-phosphate Day  (periplasm Day)
   Genes: LOC100279878 [GRMZM2G044629]

6. S-Formylglutathione hydrolase
   S-Formylglutathione Night + H2O Night ⇌ Glutathione Night + Formate Night + H+ Night  (cytoplasm Night)

7. formate:NADP+ oxidoreductase
   Formate Night + NADP+ Night ⇌ NADPH Night + CO2 Night  (cytoplasm Night)

8. ATP:D-fructose-6-phosphate 1-phosphotransferase
   D-Fructose 6-phosphate Night + ATP Night ⇌ D-Fructose 1,6-bisphosphate Night + ADP Night + 2 H+ Night  (cytoplasm Night)

9. D-fructose-1,6-bisphosphate D-glyceraldehyde-3-phosphate-lyase (glycerone-phosphate-forming)
   Glycerone phosphate Night + D-Glyceraldehyde 3-phosphate Night → D-Fructose 1,6-bisphosphate Night  (periplasm Night)

10. D-Fructose-1,6-bisphosphate 1-phosphohydrolase
   D-Fructose 1,6-bisphosphate Night + H2O Night → D-Fructose 6-phosphate Night + Orthophosphate Night  (periplasm Night)

Subsystem: Methane metabolism